# Vitamin B6 metabolism - Corynebacterium diphtheriae 31A
KEGG pathway cdz00750
Organism: Corynebacterium diphtheriae 31A (Prokaryotes > Bacteria > Actinomycetota > Corynebacterium)
The steps and any description are KEGG's general ones. This genome's genes are matched to them by orthology.
Class: Metabolism > Metabolism of cofactors and vitamins

Reactions
- 2-Oxo-3-hydroxy-4-phosphobutanoate <=> O-Phospho-4-hydroxy-L-threonine. O-Phospho-4-hydroxy-L-threonine + 2-Oxoglutarate <=> 2-Oxo-3-hydroxy-4-phosphobutanoate + L-Glutamate (R05085, EC 2.6.1.52). Catalysed by phosphoserine aminotransferase: serC (CD31A_0818).
- D-Ribose 5-phosphate + D-Glyceraldehyde 3-phosphate + L-Glutamine => Pyridoxal phosphate. D-Ribose 5-phosphate + D-Glyceraldehyde 3-phosphate + L-Glutamine <=> Pyridoxal phosphate + L-Glutamate + 3 H2O + Orthophosphate (R10089, EC 4.3.3.6). Catalysed by pyridoxal 5'-phosphate synthase pdxS subunit: pdxS (CD31A_0224); pyridoxal 5'-phosphate synthase pdxT subunit: pdxT (CD31A_0225).
- O-Phospho-4-hydroxy-L-threonine => 4-Hydroxy-L-threonine. O-Phospho-4-hydroxy-L-threonine + H2O <=> 4-Hydroxy-L-threonine + Orthophosphate (R05086, EC 4.2.3.1). Catalysed by threonine synthase: thrC (CD31A_1666).
- Pyridoxal => Pyridoxal phosphate. ATP + Pyridoxal <=> ADP + Pyridoxal phosphate (R00174, EC 2.7.1.35). Catalysed by pyridoxine kinase: CD31A_1721.
- Pyridoxine => Pyridoxine phosphate. ATP + Pyridoxine <=> ADP + Pyridoxine phosphate (R01909, EC 2.7.1.35). Catalysed by pyridoxine kinase: CD31A_1721.
- Pyridoxamine => Pyridoxamine phosphate. ATP + Pyridoxamine <=> ADP + Pyridoxamine phosphate (R02493, EC 2.7.1.35). Catalysed by pyridoxine kinase: CD31A_1721.

Modules complete in this genome
- Pyridoxal phosphate biosynthesis, R5P + glyceraldehyde-3P + glutamine => pyridoxal-P (M00916)
